A KEGG organism pathway
Organism: Helicobacter cetorum MIT 99-5656 (Prokaryotes > Bacteria > Campylobacterota > Helicobacter)
The steps and any description are KEGG's general ones. This genome's genes are matched to them by orthology.

[Reactions]
  Succinate <=> Fumarate. Quinone + Succinate <=> Hydroquinone + Fumarate (R02164, EC 1.3.5.1). Catalysed by succinate dehydrogenase flavoprotein subunit: HCD_00305; succinate dehydrogenase iron-sulfur subunit: frdB (HCD_00310); succinate dehydrogenase subunit C: HCD_00300.
  Pyruvate => Acetyl-CoA. 2 Reduced ferredoxin + Acetyl-CoA + CO2 + 2 H+ <=> 2 Oxidized ferredoxin + Pyruvate + CoA (R01196, EC 1.2.7.1, 1.2.7.11). Catalysed by pyruvate ferredoxin oxidoreductase alpha subunit: porA (HCD_08010); pyruvate ferredoxin oxidoreductase beta subunit: HCD_08015; pyruvate ferredoxin oxidoreductase delta subunit: porD (HCD_08005); pyruvate ferredoxin oxidoreductase gamma subunit: HCD_08000; 2-oxoglutarate/2-oxoacid ferredoxin oxidoreductase subunit alpha: oorA (HCD_01305); 2-oxoglutarate/2-oxoacid ferredoxin oxidoreductase subunit beta: oorB (HCD_01300).

[Compounds on the reference map, across all species]
Pyruvate; Acetyl-CoA; L-Glutamate; 2-Oxoglutarate; Succinate; Succinyl-CoA; Fumarate; Methanol; Butanoyl-CoA; Acetoacetate; Acetone; Succinate semialdehyde; Butanoic acid; Acetoacetyl-CoA; 4-Aminobutanoate; (S)-3-Hydroxy-3-methylglutaryl-CoA; (R)-Malate; Diacetyl; (R)-Acetoin; Crotonoyl-CoA; 4-Hydroxybutanoic acid; (R)-3-Hydroxybutanoate; (S)-3-Hydroxybutanoyl-CoA; Maleic acid; Butanal; (S)-Acetoin; Propan-2-ol; Vinylacetyl-CoA; Glutaconyl-1-CoA; Butanoylphosphate; 2-Hydroxyglutarate; (R,R)-Butane-2,3-diol; (S,S)-Butane-2,3-diol; 2-Hydroxyglutaryl-CoA; (R)-3-Hydroxybutanoyl-CoA; (R)-3-((R)-3-Hydroxybutanoyloxy)butanoate; (S)-2-Acetolactate; 1-Butanol; Poly-beta-hydroxybutyrate; 3-Butynoate; 3-Butyn-1-al; 3-Butyn-1-ol; 4-Hydroxybutyryl-CoA; Methyl acetate; meso-2,3-Butanediol; Propane; Butane

This pathway is Butanoate metabolism - Helicobacter cetorum MIT 99-5656.
KEGG pathway hcm00650
Class: Metabolism > Carbohydrate metabolism

[Related pathways]
  Glycolysis / Gluconeogenesis; Citrate cycle (TCA cycle); Alanine, aspartate and glutamate metabolism; Arginine and proline metabolism; Pyruvate metabolism; Vitamin B6 metabolism
